AGORA2 Enterococcus faecium 1141733: Purine catabolism
Organism: Enterococcus faecium 1141733
12 reactions and 17 genes.

reaction | equation | compartment | EC | gene rule | PMID
5aizc decarboxylase | 5-amino-1-(5-phospho-D-ribosyl)imidazole-4-carboxylate + H+ -> 5-amino-1-(5-phospho-D-ribosyl)imidazole + CO2 | cytosol | 4.1.1.21 | (EFSG_RS11695 and EFSG_RS11690) or EFSG_RS11690 or EFSG_RS11695 or tdc [WP_002286400.1] | -
5-Hydroxyisourate amidohydrolase | 5-Hydroxyisourate + H2O <-> 5-Hydroxy-2-oxo-4-ureido-2,5-dihydro-1H-imidazole-5-carboxylate + H+ | cytosol | - | EFSG_RS10980 or WP_002309664.1 or WP_002309322.1 or WP_002346122.1 | -
N-Formiminoglycine hydroxylase | N-Formimidoylglycine <-> 4-Imidazolone + H2O + H+ | cytosol | - | EFSG_RS10590 | -
Purine nucleoside:orthophosphate ribosyltransferase | Nebularine + phosphate <-> Purine + alpha-D-Ribose 1-phosphate | cytosol | - | WP_002291120.1 or WP_002309845.1 | -
Purine-Nucleoside Phosphorylase (Guanosine) | Guanosine + phosphate <-> Guanine + alpha-D-Ribose 1-phosphate | cytosol | 2.4.2.1, 2.4.2.15 | (EFSG_RS13740 or EFSG_RS13735) or (WP_002291120.1 or WP_002309845.1) | -
Purine-Nucleoside Phosphorylase (Deoxyguanosine) | Deoxyguanosine + phosphate <-> 2-Deoxy-D-ribose 1-phosphate + Guanine | cytosol | 2.4.2.1, 2.4.2.4 | (EFSG_RS13735 or EFSG_RS13740) or (WP_002291120.1 or WP_002309845.1) | -
Purine-Nucleoside Phosphorylase (Deoxyadenosine) | 2-deoxyadenosine + phosphate <-> 2-Deoxy-D-ribose 1-phosphate + Adenine | cytosol | 2.4.2.1 | (EFSG_RS13740 or EFSG_RS13735) or (WP_002309845.1 or WP_002291120.1) | -
Purine-Nucleoside Phosphorylase (Deoxyinosine) | Deoxyinosine + phosphate <-> 2-Deoxy-D-ribose 1-phosphate + Hypoxanthine | cytosol | 2.4.2.1, 2.4.2.4 | (EFSG_RS13735 or EFSG_RS13740) or (WP_002291120.1 or WP_002309845.1) | -
Purine-Nucleoside Phosphorylase (Inosine) | Inosine + phosphate <-> Hypoxanthine + alpha-D-Ribose 1-phosphate | cytosol | 2.4.2.1, 2.4.2.15 | (EFSG_RS13735 or EFSG_RS13740) or (WP_002309845.1 or WP_002291120.1) | -
Urate-3-ribonucleoside:orthophosphate D-ribosyltransferase | phosphate + Urate-3-ribonucleoside <-> alpha-D-Ribose 1-phosphate + Urate | cytosol | - | WP_002309849.1 or EFSG_RS13780 | -
Xanthine hydrolysis | H2O + Xanthine <-> 5-Ureido-4-imidazole carboxylate + H+ | cytosol | - | EFSG_RS10590 | -
xanthine phosphoribosyltransferase | 5-Phospho-alpha-D-ribose 1-diphosphate + Xanthine -> Diphosphate + Xanthosine 5-phosphate | cytosol | 2.4.2.22, 2.4.2.8 | EFSG_RS16700 or (WP_002292242.1 or EFSG_RS11705) | -

Genes: EFSG_RS11695, EFSG_RS11690, tdc, EFSG_RS10980, WP_002309664.1, WP_002309322.1, WP_002346122.1, EFSG_RS10590, WP_002291120.1, WP_002309845.1, EFSG_RS13740, EFSG_RS13735, WP_002309849.1, EFSG_RS13780, EFSG_RS16700, WP_002292242.1, EFSG_RS11705